Drug metabolism - other enzymes in Bacteroides thetaiotaomicron (metagenomic species pangenome msp_0011)
Subsystem of Gut microbiome atlas model msp_0011, a genome-scale metabolic model of Bacteroides thetaiotaomicron (metagenomic species pangenome msp_0011). It holds 12 reactions.
The model file names no subsystems; reactions are grouped by the subsystem or pathway that their identifiers have in BiGG, VMH, KEGG or MetaCyc, so a group may be only a fragment of its pathway.

reaction | equation | compartment | EC | gene rule | PMID
rxn11749: 5'-deoxy-5-fluorocytidine aminohydrolase | NH3 + Doxifluridine => H2O + H+ + 5'-Deoxy-5-fluorocytidine | cytosol | 3.5.4.5 | - | -
rxn11755: 5,6-dihydro-5-fluorouracil amidohydrolase | H2O + 5-Fluorodihydrouracil => H+ + 2-Fluoro-3-ureidopropionic acid | cytosol | 3.5.2.2 | - | -
rxn11757: 5-fluorouridine:phosphate alpha-D-ribosyltransferase | Ribose 1-phosphate + 5-FU <=> Phosphate + H+ + 5-Fluorouridine | cytosol | 2.4.2.3 | - | -
rxn11760: ATP:5-fluorouridine 5'-phosphotransferase | ATP + 5-Fluorouridine <=> ADP + 5-Fluorouridine monophosphate | cytosol | 2.7.1.48 | - | -
rxn11759: 5-fluorouridine monophosphate:diphosphate | PRPP + 5-FU => PPi + 5-Fluorouridine monophosphate | cytosol | 2.4.2.10 | - | -
rxn11761: ATP:5-fluorodeoxyuridine 5'-phosphotransferase | ATP + Floxuridine => ADP + 5-Fluorodeoxyuridine monophosphate | cytosol | 2.7.1.21 | - | -
rxn11765: 6-thioinosine 5'-monophosphate:diphosphate | PRPP + Mercaptopurine <=> PPi + 6-Thioinosine 5'-monophosphate | cytosol | 2.4.2.8 | - | -
rxn11768: 6-thioinosine 5'-monophosphate:NAD+ oxidoreductase | H2O + NAD + 6-Thioinosine 5'-monophosphate <=> NADH + H+ + 6-Thioxanthine 5'-monophosphate | cytosol | 1.1.1.205 | - | -
rxn11766: 6-methylthiopurine 5'-monophosphate ribonucleotide:diphosphate | PRPP + 6-Methylmercaptopurine => PPi + 6-Methylthioinosine-5'-monophosphate | cytosol | 2.4.2.8 | - | -
rxn11773: 6-thioguanosine monophosphate:diphosphate | PRPP + Thioguanine <=> PPi + 6-Thioguanosine monophosphate | cytosol | 2.4.2.8 | - | -
rxn11772: 6-thioxanthine 5'-monophosphate:L-glutamine amido-ligase | PPi + AMP + L-Glutamate + H+ + 6-Thioguanosine monophosphate => H2O + ATP + L-Glutamine + 6-Thioxanthine 5'-monophosphate | cytosol | 6.3.5.2 | - | -
rxn11788: SN38 glucuronide glucuronosohydrolase | H2O + SN-38G => Glucuronate + SN-38 | cytosol | 3.2.1.31 | - | -